One subsystem of yeast_1 (YeastsModels), a genome-scale metabolic model of Saccharomyces cerevisiae: 310 reactions (part 2 of 2).

reaction | equation | compartment | EC | gene rule | PMID
L-isoleucine transport via proton symport | H+ [extracellular] + L-Isoleucine [extracellular] <=> H+ [cytoplasm] + L-Isoleucine [cytoplasm] | several | - | - | -
L-isoleucine transport via proton symport | H+ [extracellular] + L-Isoleucine [extracellular] <=> H+ [cytoplasm] + L-Isoleucine [cytoplasm] | several | - | - | -
Tryptophol transport (extracellular | Indole-3-ethanol [cytoplasm] <=> Indole-3-ethanol [extracellular] | several | - | - | -
inositol transport in via proton symport | H+ [extracellular] + myo-Inositol [extracellular] <=> H+ [cytoplasm] + myo-Inositol [cytoplasm] | several | - | - | -
inositol transport in via proton symport | H+ [extracellular] + myo-Inositol [extracellular] <=> H+ [cytoplasm] + myo-Inositol [cytoplasm] | several | - | - | -
inosine transport in via proton symport | H+ [extracellular] + Inosine [extracellular] <=> H+ [cytoplasm] + Inosine [cytoplasm] | several | - | - | -
potassium transport  via proton symport | H+ [extracellular] + potassium [extracellular] <=> H+ [cytoplasm] + potassium [cytoplasm] | several | - | - | -
L-lactate transport via proton symport | H+ [extracellular] + L-Lactate [extracellular] <=> H+ [cytoplasm] + L-Lactate [cytoplasm] | several | - | - | 10198029
lanosterol transport | Lanosterol [extracellular] <=> Lanosterol [cytoplasm] | several | - | - | 12077145
lanosterol transport | Lanosterol [extracellular] <=> Lanosterol [cytoplasm] | several | - | - | 12077145
L-leucine transport via proton symport | H+ [extracellular] + L-Leucine [extracellular] <=> H+ [cytoplasm] + L-Leucine [cytoplasm] | several | - | - | -
L-leucine transport via proton symport | H+ [extracellular] + L-Leucine [extracellular] <=> H+ [cytoplasm] + L-Leucine [cytoplasm] | several | - | - | -
L-leucine transport via proton symport | H+ [extracellular] + L-Leucine [extracellular] <=> H+ [cytoplasm] + L-Leucine [cytoplasm] | several | - | - | -
L-leucine transport via proton symport | H+ [extracellular] + L-Leucine [extracellular] <=> H+ [cytoplasm] + L-Leucine [cytoplasm] | several | - | - | -
L-leucine transport via proton symport | H+ [extracellular] + L-Leucine [extracellular] <=> H+ [cytoplasm] + L-Leucine [cytoplasm] | several | - | - | -
L-leucine transport via proton symport | H+ [extracellular] + L-Leucine [extracellular] <=> H+ [cytoplasm] + L-Leucine [cytoplasm] | several | - | - | -
L-lysine transport via proton symport | H+ [extracellular] + L-Lysine [extracellular] <=> H+ [cytoplasm] + L-Lysine [cytoplasm] | several | - | - | -
L-lysine transport via proton symport | H+ [extracellular] + L-Lysine [extracellular] <=> H+ [cytoplasm] + L-Lysine [cytoplasm] | several | - | - | -
maltose transport in via proton symport | H+ [extracellular] + Maltose [extracellular] <=> H+ [cytoplasm] + Maltose [cytoplasm] | several | - | - | 7483839
maltose transport in via proton symport | H+ [extracellular] + Maltose [extracellular] <=> H+ [cytoplasm] + Maltose [cytoplasm] | several | - | - | 7483839
maltose transport in via proton symport | H+ [extracellular] + Maltose [extracellular] <=> H+ [cytoplasm] + Maltose [cytoplasm] | several | - | - | 7483839
maltose transport in via proton symport | H+ [extracellular] + Maltose [extracellular] <=> H+ [cytoplasm] + Maltose [cytoplasm] | several | - | - | 7483839
L-malate transport via proton symport | H+ [extracellular] + L-Malate [extracellular] <=> H+ [cytoplasm] + L-Malate [cytoplasm] | several | - | - | -
alpha-ketoglutarate/malate transporter | 2-Oxoglutarate [cytoplasm] + L-Malate [extracellular] <=> L-Malate [cytoplasm] + 2-Oxoglutarate [extracellular] | several | - | - | -
2-oxoglutarate transport via symport | 2-Oxoglutarate [extracellular] + H+ [extracellular] <=> 2-Oxoglutarate [cytoplasm] + H+ [cytoplasm] | several | - | - | -
D-mannose transport in via proton symport | H+ [extracellular] + D-Mannose [extracellular] <=> H+ [cytoplasm] + D-Mannose [cytoplasm] | several | - | - | -
D-mannose transport in via proton symport | H+ [extracellular] + D-Mannose [extracellular] <=> H+ [cytoplasm] + D-Mannose [cytoplasm] | several | - | - | -
D-mannose transport in via proton symport | H+ [extracellular] + D-Mannose [extracellular] <=> H+ [cytoplasm] + D-Mannose [cytoplasm] | several | - | - | -
D-mannose transport in via proton symport | H+ [extracellular] + D-Mannose [extracellular] <=> H+ [cytoplasm] + D-Mannose [cytoplasm] | several | - | - | -
D-mannose transport in via proton symport | H+ [extracellular] + D-Mannose [extracellular] <=> H+ [cytoplasm] + D-Mannose [cytoplasm] | several | - | - | -
D-mannose transport in via proton symport | H+ [extracellular] + D-Mannose [extracellular] <=> H+ [cytoplasm] + D-Mannose [cytoplasm] | several | - | - | -
D-mannose transport in via proton symport | H+ [extracellular] + D-Mannose [extracellular] <=> H+ [cytoplasm] + D-Mannose [cytoplasm] | several | - | - | -
D-mannose transport in via proton symport | H+ [extracellular] + D-Mannose [extracellular] <=> H+ [cytoplasm] + D-Mannose [cytoplasm] | several | - | - | -
D-mannose transport in via proton symport | H+ [extracellular] + D-Mannose [extracellular] <=> H+ [cytoplasm] + D-Mannose [cytoplasm] | several | - | - | -
D-mannose transport in via proton symport | H+ [extracellular] + D-Mannose [extracellular] <=> H+ [cytoplasm] + D-Mannose [cytoplasm] | several | - | - | -
D-mannose transport in via proton symport | H+ [extracellular] + D-Mannose [extracellular] <=> H+ [cytoplasm] + D-Mannose [cytoplasm] | several | - | - | -
D-mannose transport in via proton symport | H+ [extracellular] + D-Mannose [extracellular] <=> H+ [cytoplasm] + D-Mannose [cytoplasm] | several | - | - | -
D-mannose transport in via proton symport | H+ [extracellular] + D-Mannose [extracellular] <=> H+ [cytoplasm] + D-Mannose [cytoplasm] | several | - | - | -
D-mannose transport in via proton symport | H+ [extracellular] + D-Mannose [extracellular] <=> H+ [cytoplasm] + D-Mannose [cytoplasm] | several | - | - | -
D-mannose transport in via proton symport | H+ [extracellular] + D-Mannose [extracellular] <=> H+ [cytoplasm] + D-Mannose [cytoplasm] | several | - | - | -
melibiose transport in via symport | H+ [extracellular] + Melibiose [extracellular] <=> H+ [cytoplasm] + Melibiose [cytoplasm] | several | - | - | -
L-methionine transport via proton symport | H+ [extracellular] + L-Methionine [extracellular] <=> H+ [cytoplasm] + L-Methionine [cytoplasm] | several | - | - | -
L-methionine transport via proton symport | H+ [extracellular] + L-Methionine [extracellular] <=> H+ [cytoplasm] + L-Methionine [cytoplasm] | several | - | - | -
L-methionine transport via proton symport | H+ [extracellular] + L-Methionine [extracellular] <=> H+ [cytoplasm] + L-Methionine [cytoplasm] | several | - | - | -
L-methionine transport via proton symport | H+ [extracellular] + L-Methionine [extracellular] <=> H+ [cytoplasm] + L-Methionine [cytoplasm] | several | - | - | -
L-methionine transport via proton symport | H+ [extracellular] + L-Methionine [extracellular] <=> H+ [cytoplasm] + L-Methionine [cytoplasm] | several | - | - | -
L-methionine transport via proton symport | H+ [extracellular] + L-Methionine [extracellular] <=> H+ [cytoplasm] + L-Methionine [cytoplasm] | several | - | - | -
L-methionine transport via proton symport | H+ [extracellular] + L-Methionine [extracellular] <=> H+ [cytoplasm] + L-Methionine [cytoplasm] | several | - | - | -
S-methylmethionine permease | H+ [extracellular] + S-Methyl-L-methionine [extracellular] <=> H+ [cytoplasm] + S-Methyl-L-methionine [cytoplasm] | several | - | - | -
Nicotinic acid transport | Nicotinate [extracellular] <=> Nicotinate [cytoplasm] | several | - | - | 10869563
NADP transporter | NADP+ [cytoplasm] <=> NADP+ [extracellular] | several | - | - | -
sodium proton antiporter (H:NA is 1:1) | Sodium [cytoplasm] + H+ [extracellular] <=> H+ [cytoplasm] + Sodium [extracellular] | several | - | - | -
N,N-bisformyl-dityrosine transport (extracellular) | N,N-bisformyl-dityrosine [cytoplasm] <=> N,N-bisformyl-dityrosine [extracellular] | several | - | - | 12455697
ammonia transport | Ammonium [extracellular] <=> Ammonium [cytoplasm] | several | - | - | -
ammonia transport (efflux, cytosol to extracellular) | Ammonium [cytoplasm] <=> Ammonium [extracellular] | several | - | - | 12966084
nmntp | H+ [extracellular] + NMN [extracellular] <=> H+ [cytoplasm] + NMN [cytoplasm] | several | - | - | -
o2 transport (diffusion) | O2 [extracellular] <=> O2 [cytoplasm] | several | - | - | -
Oxaloacetate transport | Oxaloacetate [cytoplasm] <=> Oxaloacetate [extracellular] | several | - | - | -
Octadecanoate (n-C18:0) transport in via uniport | octadecanoate (n-C18:0) [extracellular] <=> octadecanoate (n-C18:0) [cytoplasm] | several | - | - | -
Octadecenoate (n-C18:1) transport in via uniport | octadecenoate (n-C18:1) [extracellular] <=> octadecenoate (n-C18:1) [cytoplasm] | several | - | - | -
Octadecynoate (n-C18:2) transport in via uniport | octadecadienoate (n-C18:2) [extracellular] <=> octadecadienoate (n-C18:2) [cytoplasm] | several | - | - | -
orntithine transport in via proton symport | H+ [extracellular] + Ornithine [extracellular] <=> H+ [cytoplasm] + Ornithine [cytoplasm] | several | - | - | -
orntithine transport in via proton symport | H+ [extracellular] + Ornithine [extracellular] <=> H+ [cytoplasm] + Ornithine [cytoplasm] | several | - | - | -
Phenylacetaldehyde transport (extracellular) | Phenylacetaldehyde [cytoplasm] <=> Phenylacetaldehyde [extracellular] | several | - | - | -
PAP uniport | Adenosine 3',5'-bisphosphate [extracellular] <=> Adenosine 3',5'-bisphosphate [cytoplasm] | several | - | - | -
peptide transport in via proton symport | H+ [extracellular] + peptide [extracellular] <=> H+ [cytoplasm] + peptide [cytoplasm] | several | - | - | -
Phenethyl acetate transport (extracellular) | Phenethyl acetate [cytoplasm] <=> Phenethyl acetate [extracellular] | several | - | - | 10653746
L-phenylalanine transport via proton symport | H+ [extracellular] + L-Phenylalanine [extracellular] <=> H+ [cytoplasm] + L-Phenylalanine [cytoplasm] | several | - | - | -
L-phenylalanine transport via proton symport | H+ [extracellular] + L-Phenylalanine [extracellular] <=> H+ [cytoplasm] + L-Phenylalanine [cytoplasm] | several | - | - | -
L-phenylalanine transport via proton symport | H+ [extracellular] + L-Phenylalanine [extracellular] <=> H+ [cytoplasm] + L-Phenylalanine [cytoplasm] | several | - | - | -
L-phenylalanine transport via proton symport | H+ [extracellular] + L-Phenylalanine [extracellular] <=> H+ [cytoplasm] + L-Phenylalanine [cytoplasm] | several | - | - | -
L-phenylalanine transport via proton symport | H+ [extracellular] + L-Phenylalanine [extracellular] <=> H+ [cytoplasm] + L-Phenylalanine [cytoplasm] | several | - | - | -
phosphate transport via symport | H+ [extracellular] + Phosphate [extracellular] <=> H+ [cytoplasm] + Phosphate [cytoplasm] | several | - | - | -
Pantothenate transport via proton symport | H+ [extracellular] + (R)-Pantothenate [extracellular] <=> H+ [cytoplasm] + (R)-Pantothenate [cytoplasm] | several | - | - | -
L-proline transport via proton symport | H+ [extracellular] + L-Proline [extracellular] <=> H+ [cytoplasm] + L-Proline [cytoplasm] | several | - | - | -
L-proline transport via proton symport | H+ [extracellular] + L-Proline [extracellular] <=> H+ [cytoplasm] + L-Proline [cytoplasm] | several | - | - | -
pyridoxine symport | H+ [extracellular] + Pyridoxine [extracellular] <=> H+ [cytoplasm] + Pyridoxine [cytoplasm] | several | - | - | 12649274
riboflavin transport in via proton symport | H+ [extracellular] + Riboflavin [extracellular] <=> H+ [cytoplasm] + Riboflavin [cytoplasm] | several | - | - | -
ribose transport in via proton symporter | H+ [extracellular] + D-Ribose [extracellular] <=> H+ [cytoplasm] + D-Ribose [cytoplasm] | several | - | - | -
D-sorbitol transport via passive diffusion | D-Sorbitol [extracellular] <=> D-Sorbitol [cytoplasm] | several | - | - | -
L-sorbitol transport via passive diffusion | L-Sorbitol [extracellular] <=> L-Sorbitol [cytoplasm] | several | - | - | -
L-serine transport via proton symport | H+ [extracellular] + L-Serine [extracellular] <=> H+ [cytoplasm] + L-Serine [cytoplasm] | several | - | - | -
L-serine transport via proton symport | H+ [extracellular] + L-Serine [extracellular] <=> H+ [cytoplasm] + L-Serine [cytoplasm] | several | - | - | -
L-serine transport via proton symport | H+ [extracellular] + L-Serine [extracellular] <=> H+ [cytoplasm] + L-Serine [cytoplasm] | several | - | - | -
L-serine transport via proton symport | H+ [extracellular] + L-Serine [extracellular] <=> H+ [cytoplasm] + L-Serine [cytoplasm] | several | - | - | -
L-serine transport via proton symport | H+ [extracellular] + L-Serine [extracellular] <=> H+ [cytoplasm] + L-Serine [cytoplasm] | several | - | - | -
sulfite transport (efflux, cytosol to extracellular) | Sulfite [cytoplasm] <=> Sulfite [extracellular] | several | - | - | 10870099
sulfate uniport | Sulfate [extracellular] <=> Sulfate [cytoplasm] | several | - | - | -
sulfate uniport | Sulfate [extracellular] <=> Sulfate [cytoplasm] | several | - | - | -
sulfate uniport | Sulfate [extracellular] <=> Sulfate [cytoplasm] | several | - | - | -
spermine transport via proton antiport | H+ [cytoplasm] + Spermine [extracellular] <=> Spermine [cytoplasm] + H+ [extracellular] | several | - | - | 9920864
L-sorbose transport | L-Sorbose [extracellular] <=> L-Sorbose [cytoplasm] | several | - | - | -
succinate transport via proton symport | H+ [extracellular] + Succinate [extracellular] <=> H+ [cytoplasm] + Succinate [cytoplasm] | several | - | - | -
sucrose transport in via proton symport | H+ [extracellular] + Sucrose [extracellular] <=> H+ [cytoplasm] + Sucrose [cytoplasm] | several | - | - | -
taurine transport | Taurine [cytoplasm] <=> Taurine [extracellular] | several | - | - | 8293962
thymidine transport in via proton symport | H+ [extracellular] + Thymidine [extracellular] <=> H+ [cytoplasm] + Thymidine [cytoplasm] | several | - | - | -
Thiamine transport in via proton symport | H+ [extracellular] + Thiamin [extracellular] <=> H+ [cytoplasm] + Thiamin [cytoplasm] | several | - | - | -
Thiamine transport in via proton symport | H+ [extracellular] + Thiamin [extracellular] <=> H+ [cytoplasm] + Thiamin [cytoplasm] | several | - | - | -
Thiamine transport in via proton symport | H+ [extracellular] + Thiamin [extracellular] <=> H+ [cytoplasm] + Thiamin [cytoplasm] | several | - | - | -
L-threonine transport via proton symport | H+ [extracellular] + L-Threonine [extracellular] <=> H+ [cytoplasm] + L-Threonine [cytoplasm] | several | - | - | -
L-threonine transport via proton symport | H+ [extracellular] + L-Threonine [extracellular] <=> H+ [cytoplasm] + L-Threonine [cytoplasm] | several | - | - | -
L-threonine transport via proton symport | H+ [extracellular] + L-Threonine [extracellular] <=> H+ [cytoplasm] + L-Threonine [cytoplasm] | several | - | - | -
L-threonine transport via proton symport | H+ [extracellular] + L-Threonine [extracellular] <=> H+ [cytoplasm] + L-Threonine [cytoplasm] | several | - | - | -
thymine transport via proton antiport | Thymine [cytoplasm] + H+ [extracellular] <=> H+ [cytoplasm] + Thymine [extracellular] | several | - | - | -
trehalose transport in via proton symporter | H+ [extracellular] + Trehalose [extracellular] <=> H+ [cytoplasm] + Trehalose [cytoplasm] | several | - | - | -
L-tryptophan transport via proton symport | H+ [extracellular] + L-Tryptophan [extracellular] <=> H+ [cytoplasm] + L-Tryptophan [cytoplasm] | several | - | - | 9573211
L-tryptophan transport via proton symport | H+ [extracellular] + L-Tryptophan [extracellular] <=> H+ [cytoplasm] + L-Tryptophan [cytoplasm] | several | - | - | 9573211
L-tryptophan transport via proton symport | H+ [extracellular] + L-Tryptophan [extracellular] <=> H+ [cytoplasm] + L-Tryptophan [cytoplasm] | several | - | - | 9573211
L-tryptophan transport via proton symport | H+ [extracellular] + L-Tryptophan [extracellular] <=> H+ [cytoplasm] + L-Tryptophan [cytoplasm] | several | - | - | 9573211
L-tryptophan transport via proton symport | H+ [extracellular] + L-Tryptophan [extracellular] <=> H+ [cytoplasm] + L-Tryptophan [cytoplasm] | several | - | - | 9573211
fatty acid transport | tetradecanoate (n-C14:0) [extracellular] <=> tetradecanoate (n-C14:0) [cytoplasm] | several | - | - | -
L-tyrosine transport via proton symport | H+ [extracellular] + L-Tyrosine [extracellular] <=> H+ [cytoplasm] + L-Tyrosine [cytoplasm] | several | - | - | -
L-tyrosine transport via proton symport | H+ [extracellular] + L-Tyrosine [extracellular] <=> H+ [cytoplasm] + L-Tyrosine [cytoplasm] | several | - | - | -
L-tyrosine transport via proton symport | H+ [extracellular] + L-Tyrosine [extracellular] <=> H+ [cytoplasm] + L-Tyrosine [cytoplasm] | several | - | - | -
L-tyrosine transport via proton symport | H+ [extracellular] + L-Tyrosine [extracellular] <=> H+ [cytoplasm] + L-Tyrosine [cytoplasm] | several | - | - | -
L-tyrosine transport via proton symport | H+ [extracellular] + L-Tyrosine [extracellular] <=> H+ [cytoplasm] + L-Tyrosine [cytoplasm] | several | - | - | -
L-tyrosine transport via proton symport | H+ [extracellular] + L-Tyrosine [extracellular] <=> H+ [cytoplasm] + L-Tyrosine [cytoplasm] | several | - | - | -
uracil transport in via proton symport | H+ [extracellular] + Uracil [extracellular] <=> H+ [cytoplasm] + Uracil [cytoplasm] | several | - | - | -
urea transport via proton symport (2 H+) | 2 H+ [extracellular] + Urea [extracellular] <=> 2 H+ [cytoplasm] + Urea [cytoplasm] | several | - | - | -
uridine transport in via proton symport | H+ [extracellular] + Uridine [extracellular] <=> H+ [cytoplasm] + Uridine [cytoplasm] | several | - | - | 10827169
L-valine transport via proton symport | H+ [extracellular] + L-Valine [extracellular] <=> H+ [cytoplasm] + L-Valine [cytoplasm] | several | - | - | -
L-valine transport via proton symport | H+ [extracellular] + L-Valine [extracellular] <=> H+ [cytoplasm] + L-Valine [cytoplasm] | several | - | - | -
L-valine transport via proton symport | H+ [extracellular] + L-Valine [extracellular] <=> H+ [cytoplasm] + L-Valine [cytoplasm] | several | - | - | -
L-valine transport via proton symport | H+ [extracellular] + L-Valine [extracellular] <=> H+ [cytoplasm] + L-Valine [cytoplasm] | several | - | - | -
L-valine transport via proton symport | H+ [extracellular] + L-Valine [extracellular] <=> H+ [cytoplasm] + L-Valine [cytoplasm] | several | - | - | -
xanthine transport | Xanthine [extracellular] <=> Xanthine [cytoplasm] | several | - | - | -
xanthosine transport in via proton symport | H+ [extracellular] + Xanthosine [extracellular] <=> H+ [cytoplasm] + Xanthosine [cytoplasm] | several | - | - | -
Xylitol transport via passive diffusion | Xylitol [extracellular] <=> Xylitol [cytoplasm] | several | - | - | -
D-xylose transport | D-Xylose [extracellular] <=> D-Xylose [cytoplasm] | several | - | - | -
zymosterol transport | zymosterol [extracellular] <=> zymosterol [cytoplasm] | several | - | - | 12077145
zymosterol transport | zymosterol [extracellular] <=> zymosterol [cytoplasm] | several | - | - | 12077145
ATPase, cytosolic | ATP [cytoplasm] + H2O [cytoplasm] <=> ADP [cytoplasm] + Phosphate [cytoplasm] + H+ [extracellular] | several | 3.6.3.6 | - | -
H2O transport via diffusion | H2O [extracellular] <=> H2O [cytoplasm] | several | - | - | 9765289
ammonia transport | Ammonium [extracellular] <=> Ammonium [cytoplasm] | several | - | - | -
ammonia transport | Ammonium [extracellular] <=> Ammonium [cytoplasm] | several | - | - | -
phosphate transport via symport | H+ [extracellular] + Phosphate [extracellular] <=> H+ [cytoplasm] + Phosphate [cytoplasm] | several | - | - | -
phosphate transport via symport | H+ [extracellular] + Phosphate [extracellular] <=> H+ [cytoplasm] + Phosphate [cytoplasm] | several | - | - | -
phosphate transport via symport | H+ [extracellular] + Phosphate [extracellular] <=> H+ [cytoplasm] + Phosphate [cytoplasm] | several | - | - | -
phosphate transport via symport | H+ [extracellular] + Phosphate [extracellular] <=> H+ [cytoplasm] + Phosphate [cytoplasm] | several | - | - | -
glycerol transport via channel | Glycerol [cytoplasm] <=> Glycerol [extracellular] | several | - | - | -
glycerol transport via symport | Glycerol [extracellular] + H+ [extracellular] <=> Glycerol [cytoplasm] + H+ [cytoplasm] | several | - | - | 15813700
putrescine transport in via proton antiport | H+ [cytoplasm] + Putrescine [extracellular] <=> Putrescine [cytoplasm] + H+ [extracellular] | several | - | - | 11171066
putrescine excretion (cytosol to extracellular) | Putrescine [cytoplasm] <=> Putrescine [extracellular] | several | - | - | 15668236
putrescine transport in via proton antiport | H+ [cytoplasm] + Putrescine [extracellular] <=> Putrescine [cytoplasm] + H+ [extracellular] | several | - | - | 11171066
Pyruvate exchange, diffusion | Pyruvate [cytoplasm] <=> Pyruvate [extracellular] | several | - | - | -
pyruvate transport in via proton symport | H+ [extracellular] + Pyruvate [extracellular] <=> H+ [cytoplasm] + Pyruvate [cytoplasm] | several | - | - | -
spermidine transport in via proton antiport | H+ [cytoplasm] + Spermidine [extracellular] <=> Spermidine [cytoplasm] + H+ [extracellular] | several | - | - | 17218313
spermidine excretion (cytosol to extracellular) | Spermidine [cytoplasm] <=> Spermidine [extracellular] | several | - | - | 15668236
spermidine transport in via proton antiport | H+ [cytoplasm] + Spermidine [extracellular] <=> Spermidine [cytoplasm] + H+ [extracellular] | several | - | - | 17218313
spermidine transport in via proton antiport | H+ [cytoplasm] + Spermidine [extracellular] <=> Spermidine [cytoplasm] + H+ [extracellular] | several | - | - | 17218313
spermidine transport in via proton antiport | H+ [cytoplasm] + Spermidine [extracellular] <=> Spermidine [cytoplasm] + H+ [extracellular] | several | - | - | 17218313
spermidine transport in via proton antiport | H+ [cytoplasm] + Spermidine [extracellular] <=> Spermidine [cytoplasm] + H+ [extracellular] | several | - | - | 17218313

Subsystem: Transport, Extracellular